One subsystem of Model Exported from COBRA Toolbox (hongzhonglu/yeast_GEM_multi_omics_analysis), a genome-scale metabolic model of Saccharomyces cerevisiae S288C: 109 reactions and 22 genes.

1. 3-hexaprenyl-4,5-dihydroxybenzoate transport
   3-hexaprenyl-4,5-dihydroxybenzoic acid (s_0212) <-> 3-hexaprenyl-4,5-dihydroxybenzoic acid (s_0213)  (cytoplasm)

2. ADP/ATP transporter
   ADP (s_0394) + ATP (s_0437) <-> ADP (s_0397) + ATP (s_0434)  (cytoplasm)
   Genes: PET9 or AAC3 or AAC1

3. coenzyme A transport
   CoA (s_0529) -> CoA (s_0532)  (cytoplasm)
   Genes: LEU5

4. CTP transport
   CMP (s_0528) + CTP (s_0539) + H+ (s_0794) -> CMP (s_0526) + CTP (s_0541) + H+ (s_0799)  (cytoplasm)
   Genes: RIM2

5. CTP/CMP antiport
   CMP (s_0528) + CTP (s_0539) + 2 H+ (s_0794) -> CMP (s_0526) + CTP (s_0541) + 2 H+ (s_0799)  (cytoplasm)
   Genes: RIM2

6. D-lactate transport
   (R)-lactate (s_0025) + H+ (s_0794) -> (R)-lactate (s_0027) + H+ (s_0799)  (cytoplasm)

7. D-lactate/pyruvate antiport
   (R)-lactate (s_0025) + pyruvate (s_1401) <-> (R)-lactate (s_0027) + pyruvate (s_1399)  (cytoplasm)

8. GTP/GDP translocase
   GDP (s_0741) + GTP (s_0785) + H+ (s_0794) -> GDP (s_0739) + GTP (s_0786) + H+ (s_0799)  (cytoplasm)
   Genes: GGC1

9. iron (II) transport
   iron(2+) (s_0924) -> iron(2+) (s_0926)  (cytoplasm)
   Genes: MRS3 or MRS4

10. isopentenyl diphosphate transport
   isopentenyl diphosphate (s_0943) <-> isopentenyl diphosphate (s_0945)  (cytoplasm)

11. L-glutamate transport
   L-glutamate (s_0991) -> L-glutamate (s_0993)  (cytoplasm)
   Genes: AGC1

12. malate transport
   (S)-malate (s_0066) + phosphate (s_1326) -> (S)-malate (s_0068) + phosphate (s_1322)  (cytoplasm)
   Genes: DIC1

13. ornithine transport
   H+ (s_0794) + ornithine (s_1268) -> H+ (s_0799) + ornithine (s_1266)  (cytoplasm)
   Genes: ORT1

14. pentaprenyl diphosphate transport
   pentaprenyl diphosphate (s_1311) <-> pentaprenyl diphosphate (s_1313)  (cytoplasm)

15. S-adenosyl-L-methionine transport
   S-adenosyl-L-methionine (s_1416) <-> S-adenosyl-L-methionine (s_1419)  (cytoplasm)
   Genes: PET8

16. succinate transport
   phosphate (s_1326) + succinate (s_1458) -> phosphate (s_1322) + succinate (s_1460)  (cytoplasm)
   Genes: DIC1

17. succinate-fumarate transport
   fumarate (s_0727) + succinate (s_1458) -> fumarate (s_0725) + succinate (s_1460)  (cytoplasm)
   Genes: SFC1

18. UTP transport
   FMN (s_0716) + H+ (s_0794) + UMP (s_1547) + UTP (s_1559) -> FMN (s_0714) + H+ (s_0799) + UMP (s_1545) + UTP (s_1560)  (cytoplasm)
   Genes: RIM2

19. UTP/UMP antiport
   2 H+ (s_0794) + UMP (s_1547) + UTP (s_1559) -> 2 H+ (s_0799) + UMP (s_1545) + UTP (s_1560)  (cytoplasm)
   Genes: RIM2

20. 2-dehydro-3-deoxy-D-arabino-heptonate7-phohsphate transport
   7-phospho-2-dehydro-3-deoxy-D-arabino-heptonic acid (s_0349) <-> 7-phospho-2-dehydro-3-deoxy-D-arabino-heptonic acid (s_0350)  (cytoplasm)

21. 2-dehydropantoate transport
   2-dehydropantoate (s_0149) <-> 2-dehydropantoate (s_0150)  (cytoplasm)

22. 2-isopropylmalate transport
   2-isopropylmalate (s_0162) <-> 2-isopropylmalate (s_0164)  (cytoplasm)
   Genes: OAC1

23. 2-methyl-1-butanol transport
   2-methylbutanol (s_0169) <-> 2-methylbutanol (s_0171)  (cytoplasm)

24. 2-methylbutanal transport
   2-methylbutanal (s_0166) <-> 2-methylbutanal (s_0168)  (cytoplasm)

25. 2-methylpropanal transport
   isobutyraldehyde (s_0937) <-> isobutyraldehyde (s_0939)  (cytoplasm)

26. 2-oxobutanoate transporter
   2-oxobutanoate (s_0178) <-> 2-oxobutanoate (s_0179)  (cytoplasm)
   Genes: AQR1 or JEN1

27. 2-phenylethanol transport
   2-phenylethanol (s_0187) <-> 2-phenylethanol (s_0185)  (cytoplasm)

28. 3-carboxy-4-methyl-2-oxopentanoate transport
   (2S)-2-isopropyl-3-oxosuccinate (s_0010) <-> (2S)-2-isopropyl-3-oxosuccinate (s_0011)  (cytoplasm)

29. 3-methyl-2-oxopentanoate transport
   (S)-3-methyl-2-oxopentanoate (s_0056) <-> (S)-3-methyl-2-oxopentanoate (s_0060)  (cytoplasm)

30. 3-methylbutanal transport
   3-methylbutanal (s_0234) <-> 3-methylbutanal (s_0236)  (cytoplasm)
   Note: MetaNetX ID curated (PR #220)

31. 3-octaprenyl-4-hydroxybenzoate transport
   3-hexaprenyl-4-hydroxybenzoic acid (s_0215) <-> 3-hexaprenyl-4-hydroxybenzoic acid (s_0216)  (cytoplasm)

32. 4-aminobenzoate transport
   4-aminobenzoate (s_0271) <-> 4-aminobenzoate (s_0273)  (cytoplasm)

33. 4-aminobutanal transport
   4-aminobutanal (s_0274) <-> 4-aminobutanal (s_0275)  (cytoplasm)

34. 4-aminobutyrate transport
   gamma-aminobutyrate (s_0734) <-> gamma-aminobutyrate (s_0738)  (cytoplasm)

35. 4-hydroxy-2-oxoglutarate transport
   4-hydroxy-2-oxoglutarate (s_0282) <-> 4-hydroxy-2-oxoglutarate (s_0283)  (cytoplasm)

36. 4-hydroxybenzoate transport
   4-hydroxybenzoate (s_0286) <-> 4-hydroxybenzoate (s_0287)  (cytoplasm)

37. 5-aminolevulinate transport
   5-aminolevulinate (s_0315) <-> 5-aminolevulinate (s_0317)  (cytoplasm)

38. acetaldehyde transport
   acetaldehyde (s_0361) <-> acetaldehyde (s_0359)  (cytoplasm)

39. adenine transport
   adenine (s_0383) <-> adenine (s_0385)  (cytoplasm)

40. asparagine transport
   L-asparagine (s_0969) -> L-asparagine (s_0971)  (cytoplasm)
   Genes: GNP1

41. CO2 transport
   CO2 (s_0456) <-> CO2 (s_0460)  (cytoplasm)

42. D-erythrose 4-phosphate transport
   D-erythrose 4-phosphate (s_0551) <-> D-erythrose 4-phosphate (s_0552)  (cytoplasm)

43. dhnpt transport
   7,8-dihydroneopterin (s_0343) <-> 7,8-dihydroneopterin (s_0344)  (cytoplasm)

44. dihydrofolate transport
   dihydrofolic acid (s_0625) <-> dihydrofolic acid (s_0626)  (cytoplasm)

45. dihydropteroate transport
   7,8-dihydropteroate (s_0347) <-> 7,8-dihydropteroate (s_0348)  (cytoplasm)
   Note: MetaNetX ID curated (PR #220)

46. dihydroxyacetone phosphate transport
   dihydroxyacetone phosphate (s_0632) <-> dihydroxyacetone phosphate (s_0629)  (cytoplasm)

47. ethanol transport, mitochondrial
   ethanol (s_0680) <-> ethanol (s_0682)  (cytoplasm)

48. farnesyl diphosphate transport
   farnesyl diphosphate (s_0190) <-> farnesyl diphosphate (s_0191)  (cytoplasm)

49. formate transport
   formate (s_0724) -> formate (s_0722)  (cytoplasm)

50. glycerol-3-phosphate shuttle
   glycerol 3-phosphate (s_0767) <-> glycerol 3-phosphate (s_0770)  (cytoplasm)

51. glycine transport
   L-glycine (s_1003) <-> L-glycine (s_1005)  (cytoplasm)
   Genes: YMC1

52. glycoaldehyde transport
   glycolaldehyde (s_0775) <-> glycolaldehyde (s_0777)  (cytoplasm)

53. guanine transport
   guanine (s_0787) <-> guanine (s_0789)  (cytoplasm)

54. guanosine transport
   guanosine (s_0790) -> guanosine (s_0792)  (cytoplasm)

55. hydroxymethylglutaryl-CoA transport
   3-hydroxy-3-methylglutaryl-CoA (s_0218) <-> 3-hydroxy-3-methylglutaryl-CoA (s_0221)  (cytoplasm)

56. indole-3-acetaldehyde transport
   indol-3-ylacetaldehyde (s_0850) <-> indol-3-ylacetaldehyde (s_0852)  (cytoplasm)

57. indole-3-acetate transport
   indole-3-acetate (s_0853) <-> indole-3-acetate (s_0854)  (cytoplasm)

58. isoamyl alcohol transport
   isoamylol (s_0929) <-> isoamylol (s_0931)  (cytoplasm)

59. isobutyl alcohol transport
   isobutanol (s_0932) <-> isobutanol (s_0934)  (cytoplasm)

60. L-alanine transport
   L-alanine (s_0957) -> L-alanine (s_0955)  (cytoplasm)

61. L-erythro-4-hydroxyglutamate transport
   erythro-4-hydroxy-L-glutamic acid (s_0677) <-> erythro-4-hydroxy-L-glutamic acid (s_0678)  (cytoplasm)

62. L-isoleucine transport
   L-isoleucine (s_1018) -> L-isoleucine (s_1016)  (cytoplasm)

63. L-proline transport
   L-proline (s_1035) <-> L-proline (s_1037)  (cytoplasm)

64. methionine transport
   L-methionine (s_1031) -> L-methionine (s_1029)  (cytoplasm)
   Genes: GNP1

65. NH3 transport
   ammonium (s_0419) <-> ammonium (s_0421)  (cytoplasm)

66. O2 transport
   oxygen (s_1275) <-> oxygen (s_1278)  (cytoplasm)

67. panthetheine 4'-phosphate transport
   pantetheine 4'-phosphate (s_1307) <-> pantetheine 4'-phosphate (s_1308)  (cytoplasm)

68. phenylacetaldehyde transport
   phenylacetaldehyde (s_1318) <-> phenylacetaldehyde (s_1320)  (cytoplasm)

69. phenylalanine transport
   L-phenylalanine (s_1032) -> L-phenylalanine (s_1034)  (cytoplasm)

70. protoporphyrinogen IX transport
   protoporphyrinogen (s_1384) <-> protoporphyrinogen (s_1385)  (cytoplasm)

71. PRPP transport
   PRPP (s_1386) <-> PRPP (s_1387)  (cytoplasm)

72. pyrophosphate transport
   diphosphate (s_0633) <-> diphosphate (s_0636)  (cytoplasm)

73. quinolinate transport
   quinolinate (s_1403) <-> quinolinate (s_1404)  (cytoplasm)

74. riboflavin transport
   riboflavin (s_1405) -> riboflavin (s_1407)  (cytoplasm)

75. S-adenosyl-L-homocysteine transport
   S-adenosyl-L-homocysteine (s_1413) <-> S-adenosyl-L-homocysteine (s_1415)  (cytoplasm)

76. serine transport
   L-serine (s_1039) <-> L-serine (s_1042)  (cytoplasm)
   Genes: GNP1

77. threonine transport
   L-threonine (s_1045) -> L-threonine (s_1047)  (cytoplasm)
   Genes: GNP1

78. tryptophan transport
   L-tryptophan (s_1048) -> L-tryptophan (s_1050)  (cytoplasm)

79. tryptophol transport
   tryptophol (s_1529) <-> tryptophol (s_1531)  (cytoplasm)

80. tyrosine transport
   L-tyrosine (s_1051) -> L-tyrosine (s_1053)  (cytoplasm)

81. valine transport
   L-valine (s_1056) <-> L-valine (s_1058)  (cytoplasm)

82. water diffusion
   H2O (s_0803) <-> H2O (s_0807)  (cytoplasm)

83. proton leak
   H+ (s_0794) -> H+ (s_0799)  (cytoplasm)

84. heme a transport
   heme a (s_0811) <-> heme a (s_3714)  (cytoplasm)

85. N-acetyl-L-glutamate transport
   N-acetyl-L-glutamate (s_4173) <-> N-acetyl-L-glutamate (s_1192)  (cytoplasm)
   Note: added after the Biolog update (PR #149); N-acetyl-L-glutamate_N Source

86. nicotinate transport
   H+ (s_0794) + nicotinate (s_1219) <-> H+ (s_0799) + nicotinate (s_1221)  (cytoplasm)

87. propionyl-CoA transport
   ATP + H2O + propionyl-CoA -> ADP + H+ + phosphate + propionyl-CoA  (cytoplasm)
   Note: added after Gapfilling (PR #185); unknown transporter

88. oleate transport
   oleate (s_1260) <-> oleate (s_3677)  (cytoplasm)

89. L-glutamine transport
   L-glutamine (s_0999) <-> L-glutamine (s_3755)  (cytoplasm)

90. O-acetyl-L-serine transport
   O-acetyl-L-serine (s_1234) <-> O-acetyl-L-serine (s_3905)  (cytoplasm)

91. hydrogen sulfide transport
   hydrogen sulfide (s_0841) <-> hydrogen sulfide (s_3906)  (cytoplasm)

92. L-cysteinylglycine transport
   H+ (s_0794) + L-cysteinylglycine (s_0983) <-> H+ (s_0799) + L-cysteinylglycine (s_3925)  (cytoplasm)

93. thiosulfate transport
   thiosulfate (s_4113) <-> thiosulfate (s_4010)  (cytoplasm)

94. sulphite transport
   sulphite (s_1469) <-> sulphite (s_4011)  (cytoplasm)

95. ethyl hexanoate transport, mitochondrial
   ethyl hexanoate (s_4212) <-> ethyl hexanoate (s_4221)  (cytoplasm)
   Note: added for FA ester pathways (PR #190)

96. ethyl octanoate transport, mitochondrial
   ethyl octanoate (s_4214) <-> ethyl octanoate (s_4222)  (cytoplasm)
   Note: added for FA ester pathways (PR #190)

97. ethyl butanoate transport, mitochondrial
   ethyl butanoate (s_4216) <-> ethyl butanoate (s_4223)  (cytoplasm)
   Note: added for FA ester pathways (PR #190)

98. hexyl acetate transport, mitochondrial
   hexyl acetate (s_4218) -> hexyl acetate (s_4224)  (cytoplasm)
   Note: added for FA ester pathways (PR #190)

99. ethyl decanoate transport, mitochondrial
   ethyl decanoate (s_4220) -> ethyl decanoate (s_4225)  (cytoplasm)
   Note: added for FA ester pathways (PR #190)

100. ethyl acetate transport, mitochondrial
   ethyl acetate (s_4231) -> ethyl acetate (s_0685)  (cytoplasm)
   Note: added for FA ester pathways (PR #190)

101. 1-propyl alcohol transport, mitochondrial
   propanol (s_4235) <-> propanol (s_4233)  (cytoplasm)
   Note: added for FA ester pathways (PR #190)

102. methionol transport, mitochondrial
   methionol (s_4241) <-> methionol (s_4239)  (cytoplasm)
   Note: added for FA ester pathways (PR #190)

103. tyrosol transport, mitochondrial
   tyrosol (s_4247) <-> tyrosol (s_4245)  (cytoplasm)
   Note: added for FA ester pathways (PR #190)

104. ethyl propionate transport, mitochondrial
   ethyl propionate (s_4253) <-> ethyl propionate (s_4261)  (cytoplasm)
   Note: added for FA ester pathways (PR #190)

105. polyphosphate transport, c-m
   H+ (s_0794) + polyphosphate (s_4018) <-> H+ (s_0799) + polyphosphate (s_4291)  (cytoplasm)
   Note: Volatile esters and polyphosphate curation (PR #337)

106. 2-oxoadipate and 2-oxoglutarate transport
   2-oxoadipic acid (s_0177) + 2-oxoglutarate (s_0180) <-> 2-oxoadipic acid (s_0176) + 2-oxoglutarate (s_0182)  (cytoplasm)
   Genes: ODC2 or ODC1

107. AKG transporter, mitochonrial
   2-oxoglutarate (s_0180) + citrate (s_0524) <-> 2-oxoglutarate (s_0182) + citrate (s_0522)  (cytoplasm)
   Genes: YHM2

108. oxoglutarate/malate exchange
   (S)-malate (s_0066) + 2-oxoglutarate (s_0182) -> (S)-malate (s_0068) + 2-oxoglutarate (s_0180)  (cytoplasm)
   Genes: ODC2 or ODC1

109. citrate transport
   citrate (s_0522) + phosphoenolpyruvate (s_1361) <-> citrate (s_0524) + phosphoenolpyruvate (s_1360)  (cytoplasm)
   Genes: CTP1

Genes: ODC2, ODC1, PET9, AAC3, AAC1, YHM2, CTP1, LEU5, RIM2, GGC1, MRS3, MRS4, AGC1, DIC1, ORT1, PET8, SFC1, OAC1, AQR1, JEN1, GNP1, YMC1

Subsystem: Transport [c, m]